Butirosin and neomycin biosynthesis in Pelobacter carbinolicus (strain DSM 2380 / Gra Bd 1)
Subsystem of Path2Models BMID000000141764, a genome-scale metabolic model of Pelobacter carbinolicus (strain DSM 2380 / Gra Bd 1). It holds 1 reaction and 1 gene.
The model assigns no subsystems; reactions are grouped by the KEGG pathway of their KEGG reaction, so a group may be only a fragment of its pathway. Arrows are two-way because the pipeline did not curate directions.

1. ATP:D-glucose 6-phosphotransferase, EC 2.7.1.1, 2.7.1.2
   H(+) + beta-D-glucose 6-phosphate(2-) + ADP <-> ATP + D-glucopyranose  (intracellular)
   Genes: Pcar_1507